Linoleate metabolism in Homo sapiens
Subsystem of blankName (saracardoso/Metabolic_Models), a genome-scale metabolic model of Homo sapiens. It holds 29 reactions and 61 genes.

reaction | equation | compartment | EC | gene rule | PMID
MAR02439 | linoleate + O2 → 11-HpODE | cytosol | 1.13.11.45 | - | 11686005
MAR02440 | linoleate + O2 → 13(S)-HPODE | cytosol | 1.13.11.12, 1.13.11.33 | ALOX15 or ALOX15B | - Closed in the default model.
MAR02441 | 13(S)-HPODE + H+ + NADPH → 13(S)-HODE + H2O + NADP+ | cytosol | 1.11.1.9 | GPX7 or PRDX6 or GPX8 or GPX4 or GPX2 or GPX6 or GPX3 or GPX5 or GPX1 | -
MAR02442 | 13(S)-HPODE + H2O ⇌ 4-hydroperoxy-2-nonenal + nonanoic acid | cytosol | - | - | 11408659, 11686005
MAR02453 | 4-hydroperoxy-2-nonenal ⇌ 4-oxo-2-nonenal + H2O | cytosol | - | - | 11408659, 11686005
MAR02451 | 1-hydroperoxy-8-carboxyoctyl-3,4-epoxynon-(2E)-enyl-ether ⇌ 4-oxo-2-nonenal + azelaic acid + 3 H+ | cytosol | - | - | 11686005, 11408659
MAR02452 | 1-hydroperoxy-8-carboxyoctyl-3,4-epoxynon-(2E)-enyl-ether ⇌ 3,4-epoxynonanal + azelaic acid + H+ | cytosol | - | - | 11686005, 11408659
MAR02454 | 3,4-epoxynonanal ⇌ 4-hydroxy-2-nonenal | cytosol | - | - | 11686005, 11408659
MAR02443 | 13(S)-HPODE + ferricytochrome C + H+ ⇌ 13-oxy-radical-octadecadienoate + ferrocytochrome C + H2O | cytosol | - | - | -
MAR02445 | 12,13-epoxylinoleic acid-radical ⇌ 13-oxy-radical-octadecadienoate | cytosol | - | - | 11742529
MAR02447 | 12,13-epoxy-9-alkoxy-(10E)-octadecenoate + ferricytochrome C + H2O ⇌ 12,13-epoxy-9-hydroperoxy-(10E)-octadecenoate + ferrocytochrome C + H+ | cytosol | - | - | -
MAR02446 | 12,13-epoxy-9-hydroperoxy-(10E)-octadecenoate + monodehydroascorbate ⇌ 12,13-epoxylinoleic acid-radical + ascorbate + O2 | cytosol | - | - | 11742529
MAR02455 | H+ + linoleate + NADPH + O2 → 9(10)-EpOME + H2O + NADP+ | cytosol | 1.14.14.1 | CYP3A43 or CYP2D6 or CYP3A5 or CYP2C18 or CYP2E1 or CYP2J2 or CYP19A1 or CYP1B1 or CYP2C9 or CYP2C8 or CYP1A1 or CYP1A2 or CYP4B1 or CYP2U1 or CYP3A4 or CYP3A7 or CYP2C19 or CYP2S1 or CYP4F11 or CYP4Z1 or CYP4F12 or CYP4X1 or CYP4F8 or CYP2B6 or CYP2F1 or CYP2A13 or CYP2A7 or CYP2A6 | -
MAR02459 | 9(10)-EpOME + H2O ⇌ 9,10-hydroxyoctadec-12(Z)-enoate | cytosol | 3.3.2.9, 3.3.2.10 | EPHX2 or EPHX1 | 10933884
MAR02463 | 10-hydroxy-octadec-(12Z)-enoate-9-beta-D-glucuronide + H+ + UDP ⇌ 9,10-hydroxyoctadec-12(Z)-enoate + UDP-glucuronate | cytosol | 2.4.1.17 | UGT2B10 or UGT2A3 or UGT2B28 or UGT3A1 or UGT2B4 or UGT1A6 or UGT3A2 or UGT2B7 or UGT2A1 or UGT2B15 or UGT2B17 or UGT2B11 or UGT1A5 or UGT1A9 or UGT1A1 or UGT1A8 or UGT1A10 or UGT1A3 or UGT1A7 or UGT1A4 | 10933884
MAR02467 | 12,13-hydroxyoctadec-9(z)-enoate + UDP-glucuronate ⇌ 12-hydroxy-13-O-D-glucuronoside-octadec-(9Z)-enoate + H+ + UDP | cytosol | 2.4.1.17 | UGT2B10 or UGT2A3 or UGT2B28 or UGT3A1 or UGT2B4 or UGT1A6 or UGT3A2 or UGT2B7 or UGT2A1 or UGT2B15 or UGT2B17 or UGT2B11 or UGT1A5 or UGT1A9 or UGT1A1 or UGT1A8 or UGT1A10 or UGT1A3 or UGT1A7 or UGT1A4 | 10933884
MAR02469 | 12,13-hydroxyoctadec-9(z)-enoate + UDP-glucuronate ⇌ 12-O-D-glucuronoside-13-hydroxyoctadec-(9Z)-enoate + H+ + UDP | cytosol | 2.4.1.17 | UGT2B10 or UGT2A3 or UGT2B28 or UGT3A1 or UGT2B4 or UGT1A6 or UGT3A2 or UGT2B7 or UGT2A1 or UGT2B15 or UGT2B17 or UGT2B11 or UGT1A5 or UGT1A9 or UGT1A1 or UGT1A8 or UGT1A10 or UGT1A3 or UGT1A7 or UGT1A4 | 10933884
MAR02456 | H+ + linoleate + NADPH + O2 → 9(10)-EpOME + H2O + NADP+ | endoplasmic reticulum | 1.14.14.1 | CYP3A43 or CYP2D6 or CYP3A5 or CYP2C18 or CYP2E1 or CYP2J2 or CYP19A1 or CYP1B1 or CYP2C9 or CYP2C8 or CYP1A1 or CYP1A2 or CYP4B1 or CYP2U1 or CYP3A4 or CYP3A7 or CYP2C19 or CYP2S1 or CYP4F11 or CYP4Z1 or CYP4F12 or CYP4X1 or CYP4F8 or CYP2B6 or CYP2F1 or CYP2A13 or CYP2A7 or CYP2A6 | -
MAR02460 | 9(10)-EpOME + H2O ⇌ 9,10-hydroxyoctadec-12(Z)-enoate | endoplasmic reticulum | 3.3.2.9, 3.3.2.10 | EPHX2 or EPHX1 | 10933884
MAR02464 | 9,10-hydroxyoctadec-12(Z)-enoate + UDP-glucuronate → 10-hydroxy-octadec-(12Z)-enoate-9-beta-D-glucuronide + H+ + UDP | endoplasmic reticulum | 2.4.1.17 | UGT2B10 or UGT2A3 or UGT2B28 or UGT3A1 or UGT2B4 or UGT1A6 or UGT3A2 or UGT2B7 or UGT2A1 or UGT2B15 or UGT2B17 or UGT2B11 or UGT1A5 or UGT1A9 or UGT1A1 or UGT1A8 or UGT1A10 or UGT1A3 or UGT1A7 or UGT1A4 | 10933884
MAR02457 | H+ + linoleate + NADPH + O2 → 12(13)-EpOME + H2O + NADP+ | cytosol | 1.14.14.1 | CYP3A43 or CYP2D6 or CYP3A5 or CYP2C18 or CYP2E1 or CYP2J2 or CYP19A1 or CYP1B1 or CYP2C9 or CYP2C8 or CYP1A1 or CYP1A2 or CYP4B1 or CYP2U1 or CYP3A4 or CYP3A7 or CYP2C19 or CYP2S1 or CYP4F11 or CYP4Z1 or CYP4F12 or CYP4X1 or CYP4F8 or CYP2B6 or CYP2F1 or CYP2A13 or CYP2A7 or CYP2A6 | -
MAR02465 | 12(13)-EpOME + H2O ⇌ 12,13-hydroxyoctadec-9(z)-enoate | cytosol | 3.3.2.9, 3.3.2.10 | EPHX2 or EPHX1 | 10933884
MAR02458 | H+ + linoleate + NADPH + O2 → 12(13)-EpOME + H2O + NADP+ | endoplasmic reticulum | 1.14.14.1 | CYP3A43 or CYP2D6 or CYP3A5 or CYP2C18 or CYP2E1 or CYP2J2 or CYP19A1 or CYP1B1 or CYP2C9 or CYP2C8 or CYP1A1 or CYP1A2 or CYP4B1 or CYP2U1 or CYP3A4 or CYP3A7 or CYP2C19 or CYP2S1 or CYP4F11 or CYP4Z1 or CYP4F12 or CYP4X1 or CYP4F8 or CYP2B6 or CYP2F1 or CYP2A13 or CYP2A7 or CYP2A6 | -
MAR02466 | 12(13)-EpOME + H2O ⇌ 12,13-hydroxyoctadec-9(z)-enoate | endoplasmic reticulum | 3.3.2.9, 3.3.2.10 | EPHX2 or EPHX1 | 10933884
MAR02468 | 12,13-hydroxyoctadec-9(z)-enoate + UDP-glucuronate → 12-hydroxy-13-O-D-glucuronoside-octadec-(9Z)-enoate + H+ + UDP | endoplasmic reticulum | 2.4.1.17 | UGT2B10 or UGT2A3 or UGT2B28 or UGT3A1 or UGT2B4 or UGT1A6 or UGT3A2 or UGT2B7 or UGT2A1 or UGT2B15 or UGT2B17 or UGT2B11 or UGT1A5 or UGT1A9 or UGT1A1 or UGT1A8 or UGT1A10 or UGT1A3 or UGT1A7 or UGT1A4 | 10933884
MAR02470 | 12,13-hydroxyoctadec-9(z)-enoate + UDP-glucuronate → 12-O-D-glucuronoside-13-hydroxyoctadec-(9Z)-enoate + H+ + UDP | endoplasmic reticulum | 2.4.1.17 | UGT2B10 or UGT2A3 or UGT2B28 or UGT3A1 or UGT2B4 or UGT1A6 or UGT3A2 or UGT2B7 or UGT2A1 or UGT2B15 or UGT2B17 or UGT2B11 or UGT1A5 or UGT1A9 or UGT1A1 or UGT1A8 or UGT1A10 or UGT1A3 or UGT1A7 or UGT1A4 | 10933884
MAR02449 | 12,13-epoxy-9-alkoxy-(10E)-octadecenoate + H2O → 9,10-12,13-diepoxy-octadecanoate + hydroxide | cytosol | - | - | 11686005, 11408659
MAR02450 | 9,10-12,13-diepoxy-octadecanoate + O2 → 1-hydroperoxy-8-carboxyoctyl-3,4-epoxynon-(2E)-enyl-ether | cytosol | - | - | 11686005, 11408659
MAR03830: RE3410C | 9,10-12,13-diepoxy-octadecanoate → 12,13-epoxy-9-alkoxy-(10E)-octadecenoate + H+ | cytosol | 4.2.1.17 | - | 11408659, 11686005 Closed in the default model.

Genes: ALOX15, ALOX15B, GPX7, PRDX6, GPX8, GPX4, GPX2, GPX6, GPX3, GPX5, GPX1, CYP3A43, CYP2D6, CYP3A5, CYP2C18, CYP2E1, CYP2J2, CYP19A1, CYP1B1, CYP2C9, CYP2C8, CYP1A1, CYP1A2, CYP4B1, CYP2U1, CYP3A4, CYP3A7, CYP2C19, CYP2S1, CYP4F11, CYP4Z1, CYP4F12, CYP4X1, CYP4F8, CYP2B6, CYP2F1, CYP2A13, CYP2A7, CYP2A6, EPHX2, EPHX1, UGT2B10, UGT2A3, UGT2B28, UGT3A1, UGT2B4, UGT1A6, UGT3A2, UGT2B7, UGT2A1, UGT2B15, UGT2B17, UGT2B11, UGT1A5, UGT1A9, UGT1A1, UGT1A8, UGT1A10, UGT1A3, UGT1A7, UGT1A4